A KEGG organism pathway
Organism: Thermosipho africanus (Prokaryotes > Bacteria > Thermotogota > Thermosipho)
Derived from the reference map by orthology, which does not show that the pathway is active here.

## Reaction sequence 1
1. D-Fructose 6-phosphate + D-Glyceraldehyde 3-phosphate <=> D-Erythrose 4-phosphate + D-Xylulose 5-phosphate (R01067, EC 2.2.1.1). Catalysed by transketolase: THA_53.
2. D-Erythrose 4-phosphate + D-Fructose 6-phosphate <=> Sedoheptulose 7-phosphate + D-Glyceraldehyde 3-phosphate. Sedoheptulose 7-phosphate + D-Glyceraldehyde 3-phosphate <=> D-Erythrose 4-phosphate + D-Fructose 6-phosphate (R08575, EC 2.2.1.2). Catalysed by transaldolase: THA_1825.
3. Sedoheptulose 7-phosphate + D-Glyceraldehyde 3-phosphate <=> D-Ribose 5-phosphate + D-Xylulose 5-phosphate (R01641, EC 2.2.1.1). Catalysed by transketolase: THA_53.
4. D-Xylulose 5-phosphate <=> D-Ribulose 5-phosphate. D-Ribulose 5-phosphate <=> D-Xylulose 5-phosphate (R01529, EC 5.1.3.1). Catalysed by ribulose-phosphate 3-epimerase: THA_1858.
5. D-Ribulose 5-phosphate <=> D-Ribose 5-phosphate. D-Ribose 5-phosphate <=> D-Ribulose 5-phosphate (R01056, EC 5.3.1.6). Catalysed by ribose 5-phosphate isomerase B: rpiB (THA_1568).

## Reaction sequence 2
1. Acetyl-CoA <=> Acetyl phosphate. Acetyl-CoA + Orthophosphate <=> CoA + Acetyl phosphate (R00230, EC 2.3.1.8). Catalysed by putative phosphotransacetylase: THA_956.
2. Acetyl phosphate <=> Acetate. ATP + Acetate <=> ADP + Acetyl phosphate (R00315, EC 2.7.2.1). Catalysed by acetate kinase: ackA (THA_1612).

## Reaction sequence 3 (genes listed for only part of it)
1. CO2 + D-Ribulose 1,5-bisphosphate <=> 3-Phospho-D-glycerate. Reaction R00024. No gene is listed for this step.
2. 3-Phospho-D-glycerate <=> 3-Phospho-D-glyceroyl phosphate. ATP + 3-Phospho-D-glycerate <=> ADP + 3-Phospho-D-glyceroyl phosphate (R01512, EC 2.7.2.3). Catalysed by phosphoglycerate kinase: THA_1606.
3. 3-Phospho-D-glyceroyl phosphate <=> D-Glyceraldehyde 3-phosphate. D-Glyceraldehyde 3-phosphate + Orthophosphate + NAD+ <=> 3-Phospho-D-glyceroyl phosphate + NADH + H+ (R01061, EC 1.2.1.12). Catalysed by glyceraldehyde 3-phosphate dehydrogenase (phosphorylating): THA_1607.
4. D-Glyceraldehyde 3-phosphate <=> Glycerone phosphate (R01015, EC 5.3.1.1). Catalysed by triosephosphate isomerase (TIM): tpiA (THA_1605).
5. D-Glyceraldehyde 3-phosphate + Glycerone phosphate <=> D-Fructose 1,6-bisphosphate. D-Fructose 1,6-bisphosphate <=> Glycerone phosphate + D-Glyceraldehyde 3-phosphate (R01068, EC 4.1.2.13). Catalysed by fructose-bisphosphate aldolase, class II: THA_1613.
6. D-Fructose 1,6-bisphosphate <=> D-Fructose 6-phosphate. D-Fructose 1,6-bisphosphate + H2O <=> D-Fructose 6-phosphate + Orthophosphate (R00762, EC 3.1.3.11). Catalysed by fructose-1,6-bisphosphatase II: glpX (THA_1123).
7. D-Fructose 6-phosphate + D-Glyceraldehyde 3-phosphate <=> D-Erythrose 4-phosphate + D-Xylulose 5-phosphate. Reaction R01067 (THA_53), as in step 1 of reaction sequence 1.
8. D-Erythrose 4-phosphate + Glycerone phosphate <=> Sedoheptulose 1,7-bisphosphate. Sedoheptulose 1,7-bisphosphate <=> Glycerone phosphate + D-Erythrose 4-phosphate (R01829, EC 4.1.2.13). Catalysed by fructose-bisphosphate aldolase, class II: THA_1613.
9. From the product of step 7: D-Erythrose 4-phosphate + D-Fructose 6-phosphate <=> Sedoheptulose 7-phosphate + D-Glyceraldehyde 3-phosphate. Reaction R08575 (THA_1825), as in step 2 of reaction sequence 1.
10. From the product of step 8: Sedoheptulose 1,7-bisphosphate <=> Sedoheptulose 7-phosphate. Reaction R01845. No gene is listed for this step.
11. Sedoheptulose 7-phosphate + D-Glyceraldehyde 3-phosphate <=> D-Ribose 5-phosphate + D-Xylulose 5-phosphate. Reaction R01641 (THA_53), as in step 3 of reaction sequence 1.
12. D-Ribose 5-phosphate <=> D-Ribulose 5-phosphate. Reaction R01056 (rpiB), as in step 5 of reaction sequence 1.
13. From the product of step 11: D-Xylulose 5-phosphate <=> D-Ribulose 5-phosphate. Reaction R01529 (THA_1858), as in step 4 of reaction sequence 1.
14. D-Ribulose 5-phosphate <=> D-Ribulose 1,5-bisphosphate. Reaction R01523. No gene is listed for this step.

## Reaction sequence 4 (genes listed for only part of it)
1. beta-D-Glucose 6-phosphate <=> D-Glucono-1,5-lactone 6-phosphate. Reaction R02736 or R10907. No gene is listed for this step.
2. D-Glucono-1,5-lactone 6-phosphate <=> 6-Phospho-D-gluconate. Reaction R02035. No gene is listed for this step.
3. 6-Phospho-D-gluconate <=> D-Ribulose 5-phosphate. Reaction R01528 or R10221. No gene is listed for this step.
4. D-Ribulose 5-phosphate <=> D-Xylulose 5-phosphate. Reaction R01529 (THA_1858), as in step 4 of reaction sequence 1.
5. From the product of step 3: D-Ribulose 5-phosphate <=> D-Ribose 5-phosphate. Reaction R01056 (rpiB), as in step 5 of reaction sequence 1.
6. D-Ribose 5-phosphate + D-Xylulose 5-phosphate <=> Sedoheptulose 7-phosphate + D-Glyceraldehyde 3-phosphate. Reaction R01641 (THA_53), as in step 3 of reaction sequence 1.
7. Sedoheptulose 7-phosphate + D-Glyceraldehyde 3-phosphate <=> D-Erythrose 4-phosphate + D-Fructose 6-phosphate. Reaction R08575 (THA_1825), as in step 2 of reaction sequence 1.
8. D-Erythrose 4-phosphate + D-Xylulose 5-phosphate <=> D-Fructose 6-phosphate + D-Glyceraldehyde 3-phosphate. Reaction R01067 (THA_53), as in step 1 of reaction sequence 1.
9. D-Fructose 6-phosphate <=> alpha-D-Glucose 6-phosphate. alpha-D-Glucose 6-phosphate <=> D-Fructose 6-phosphate (R13199, EC 5.3.1.9). Catalysed by glucose-6-phosphate isomerase: THA_139.
10. alpha-D-Glucose 6-phosphate <=> beta-D-Glucose 6-phosphate (R02739, EC 5.3.1.9). Catalysed by glucose-6-phosphate isomerase: THA_139.

## Further reactions
* (S)-Methylmalonyl-CoA <=> (R)-Methylmalonyl-CoA. (R)-Methylmalonyl-CoA <=> (S)-Methylmalonyl-CoA (R02765, EC 5.1.99.1). Catalysed by methylmalonyl-CoA/ethylmalonyl-CoA epimerase: THA_1419.
* (R)-Methylmalonyl-CoA <=> Succinyl-CoA (R00833, EC 5.4.99.2). Catalysed by methylmalonyl-CoA mutase, N-terminal domain: THA_155; methylmalonyl-CoA mutase, C-terminal domain: THA_1415.
* Acetoacetyl-CoA <=> Acetyl-CoA. 2 Acetyl-CoA <=> CoA + Acetoacetyl-CoA (R00238, EC 2.3.1.9). Catalysed by acetyl-CoA C-acetyltransferase: THA_1440.
* Acetyl-CoA <=> Pyruvate. 2 Reduced ferredoxin + Acetyl-CoA + CO2 + 2 H+ <=> 2 Oxidized ferredoxin + Pyruvate + CoA (R01196, EC 1.2.7.1, 1.2.7.11). Catalysed by pyruvate ferredoxin oxidoreductase alpha subunit: THA_519; pyruvate ferredoxin oxidoreductase beta subunit: THA_518; pyruvate ferredoxin oxidoreductase delta subunit: THA_520; pyruvate ferredoxin oxidoreductase gamma subunit: THA_521; 2-oxoglutarate/2-oxoacid ferredoxin oxidoreductase subunit alpha: THA_190, THA_1977, vorB (THA_336); 2-oxoglutarate/2-oxoacid ferredoxin oxidoreductase subunit beta: THA_1978, THA_335, THA_97.
* Pyruvate <=> Phosphoenolpyruvate. ATP + Pyruvate + Orthophosphate <=> AMP + Phosphoenolpyruvate + Diphosphate (R00206, EC 2.7.9.1). Catalysed by pyruvate, orthophosphate dikinase: ppdK (THA_393).
* Succinyl-CoA <=> 2-Oxoglutarate. 2 Reduced ferredoxin + Succinyl-CoA + CO2 + 2 H+ <=> 2 Oxidized ferredoxin + 2-Oxoglutarate + CoA (R01197, EC 1.2.7.11, 1.2.7.3). Catalysed by 2-oxoglutarate/2-oxoacid ferredoxin oxidoreductase subunit alpha: THA_190, THA_1977, vorB; 2-oxoglutarate/2-oxoacid ferredoxin oxidoreductase subunit beta: THA_1978, THA_335, THA_97; 2-oxoglutarate ferredoxin oxidoreductase subunit delta: THA_191, THA_337; 2-oxoglutarate ferredoxin oxidoreductase subunit gamma: porG (THA_334), THA_96.
* (R)-3-Hydroxybutanoyl-CoA <=> Crotonoyl-CoA. (R)-3-Hydroxybutanoyl-CoA <=> Crotonoyl-CoA + H2O (R03027, EC 4.2.1.55). Catalysed by 3-hydroxybutyryl-CoA dehydratase: THA_425.
* (2S)-Ethylmalonyl-CoA <=> (2R)-Ethylmalonyl-CoA (R09979, EC 5.1.99.1). Catalysed by methylmalonyl-CoA/ethylmalonyl-CoA epimerase: THA_1419.
* 2-Oxoglutarate <=> L-Glutamate. L-Glutamate + NADP+ + H2O <=> 2-Oxoglutarate + Ammonia + NADPH + H+ (R00248, EC 1.4.1.13, 1.4.1.3). Catalysed by glutamate dehydrogenase (NAD(P)+): THA_550; glutamate synthase (NADPH) small chain: THA_1683.
* Glycine <=> L-Serine. 5,10-Methylenetetrahydrofolate + Glycine + H2O <=> Tetrahydrofolate + L-Serine (R00945, EC 2.1.2.1). Catalysed by glycine hydroxymethyltransferase: glyA (THA_1054).
* Hydroxypyruvate <=> D-Glycerate. D-Glycerate + NAD+ <=> Hydroxypyruvate + NADH + H+ (R01388, EC 1.1.1.26). Catalysed by glyoxylate reductase: THA_1150.
* D-Glycerate <=> 2-Phospho-D-glycerate. D-Glycerate + ATP <=> 2-Phospho-D-glycerate + ADP (R08572, EC 2.7.1.165). Catalysed by glycerate 2-kinase: THA_302.
* 2-Phospho-D-glycerate <=> Phosphoenolpyruvate. 2-Phospho-D-glycerate <=> Phosphoenolpyruvate + H2O (R00658, EC 4.2.1.11). Catalysed by enolase 1/2/3: THA_405.
* Formate + Tetrahydrofolate <=> 10-Formyltetrahydrofolate. Tetrahydrofolate + Formate + ATP <=> ADP + Orthophosphate + 10-Formyltetrahydrofolate (R00943, EC 6.3.4.3). Catalysed by formate--tetrahydrofolate ligase: THA_555.
* 10-Formyltetrahydrofolate <=> 5,10-Methenyltetrahydrofolate. 5,10-Methenyltetrahydrofolate + H2O <=> 10-Formyltetrahydrofolate + H+ (R01655, EC 3.5.4.9). Catalysed by methylenetetrahydrofolate dehydrogenase (NADP+) / methenyltetrahydrofolate cyclohydrolase: THA_201.
* 5,10-Methenyltetrahydrofolate <=> 5,10-Methylenetetrahydrofolate. 5,10-Methylenetetrahydrofolate + NADP+ <=> 5,10-Methenyltetrahydrofolate + NADPH (R01220, EC 1.5.1.5). Catalysed by methylenetetrahydrofolate dehydrogenase (NADP+) / methenyltetrahydrofolate cyclohydrolase: THA_201.
* 5,10-Methylenetetrahydrofolate <=> 5-Methyltetrahydrofolate. 5-Methyltetrahydrofolate + NAD+ <=> 5,10-Methylenetetrahydrofolate + NADH + H+ (R07168, EC 1.5.1.54). Catalysed by methylenetetrahydrofolate reductase (NADH): THA_1096.
* (2R)-O-Phospho-3-sulfolactate <=> (2R)-3-Sulfolactate. (2R)-O-Phospho-3-sulfolactate + H2O <=> (2R)-3-Sulfolactate + Orthophosphate (R05789, EC 3.1.3.71). Catalysed by 2-phosphosulfolactate phosphatase: THA_762.
* L-Aspartate <=> 4-Phospho-L-aspartate. ATP + L-Aspartate <=> ADP + 4-Phospho-L-aspartate (R00480, EC 2.7.2.4). Catalysed by aspartate kinase: THA_1099, THA_175.
* 4-Phospho-L-aspartate <=> L-Aspartate 4-semialdehyde. L-Aspartate 4-semialdehyde + Orthophosphate + NADP+ <=> 4-Phospho-L-aspartate + NADPH + H+ (R02291, EC 1.2.1.11). Catalysed by aspartate-semialdehyde dehydrogenase: THA_170.
* D-Fructose 6-phosphate <=> D-Fructose 1,6-bisphosphate. ATP + D-Fructose 6-phosphate <=> ADP + D-Fructose 1,6-bisphosphate (R00756, EC 2.7.1.11). Catalysed by 6-phosphofructokinase 1: pfkA (THA_1802); 6-phosphofructokinase 2: pfkB (THA_129); ATP-dependent phosphofructokinase / diphosphate-dependent phosphofructokinase: THA_196, THA_927.
* Oxaloacetate <=> Phosphoenolpyruvate. ATP + Oxaloacetate <=> ADP + Phosphoenolpyruvate + CO2 (R00341, EC 4.1.1.49). Catalysed by phosphoenolpyruvate carboxykinase (ATP): THA_1470.
* Adenylyl sulfate <=> 3'-Phosphoadenylyl sulfate. ATP + Adenylyl sulfate <=> ADP + 3'-Phosphoadenylyl sulfate (R00509, EC 2.7.1.25). Catalysed by adenylylsulfate kinase: THA_402.
* Acetaldehyde <=> Acetate. Acetaldehyde + NAD+ + H2O <=> Acetate + NADH + H+ (R00710, EC 1.2.1.3). Catalysed by aldehyde dehydrogenase (NAD+): THA_125.
* Glycolate <=> Glyoxylate. Glycolate + NAD+ <=> Glyoxylate + NADH + H+ (R00717, EC 1.1.1.26). Catalysed by glyoxylate reductase: THA_1150.
* Pyruvate <=> Phosphoenolpyruvate. ATP + Pyruvate <=> ADP + Phosphoenolpyruvate (R00200, EC 2.7.1.40). Catalysed by pyruvate kinase: THA_1204.
* Pyruvate <=> Acetyl-CoA. Pyruvate + CoA + NAD+ <=> Acetyl-CoA + CO2 + NADH + H+ (R00209, EC 1.2.1.104). Catalysed by dihydrolipoyl dehydrogenase: lpdA (THA_55).
* L-Glutamate <=> L-Glutamine. 2 L-Glutamate + NADP+ <=> L-Glutamine + 2-Oxoglutarate + NADPH + H+ (R00114, EC 1.4.1.13). Catalysed by glutamate synthase (NADPH) small chain: THA_1683.
* L-Glutamate <=> 2-Oxoglutarate. L-Glutamate + NAD+ + H2O <=> 2-Oxoglutarate + Ammonia + NADH + H+ (R00243, EC 1.4.1.3). Catalysed by glutamate dehydrogenase (NAD(P)+): THA_550.
* 2-Oxoglutarate <=> Succinyl-CoA. 2-Oxoglutarate + CoA + NAD+ <=> Succinyl-CoA + CO2 + NADH + H+ (R08549, EC 1.2.1.105). Catalysed by dihydrolipoyl dehydrogenase: lpdA.
* L-Glutamyl-tRNA(Glu) <=> (S)-4-Amino-5-oxopentanoate. L-Glutamyl-tRNA(Glu) + NADPH + H+ <=> (S)-4-Amino-5-oxopentanoate + tRNA(Glu) + NADP+ (R04109, EC 1.2.1.70). Catalysed by glutamyl-tRNA reductase: hemA (THA_1076).
* (S)-4-Amino-5-oxopentanoate <=> 5-Aminolevulinate. 5-Aminolevulinate <=> (S)-4-Amino-5-oxopentanoate (R02272, EC 5.4.3.8). Catalysed by glutamate-1-semialdehyde 2,1-aminomutase: hemL (THA_1081).
* 5-Aminolevulinate <=> Porphobilinogen. 2 5-Aminolevulinate <=> Porphobilinogen + 2 H2O (R00036, EC 4.2.1.24). Catalysed by porphobilinogen synthase: hemB (THA_1079).
* Porphobilinogen <=> Hydroxymethylbilane. 4 Porphobilinogen + H2O <=> Hydroxymethylbilane + 4 Ammonia (R00084, EC 2.5.1.61). Catalysed by hydroxymethylbilane synthase: hemC (THA_1077).
* Hydroxymethylbilane <=> Uroporphyrinogen III. Hydroxymethylbilane <=> Uroporphyrinogen III + H2O (R03165, EC 4.2.1.75). Catalysed by uroporphyrinogen III methyltransferase / synthase: THA_1078.
* Uroporphyrinogen III <=> Precorrin 2. 2 S-Adenosyl-L-methionine + Uroporphyrinogen III <=> 2 S-Adenosyl-L-homocysteine + Precorrin 2 (R03194, EC 2.1.1.107). Catalysed by uroporphyrinogen III methyltransferase / synthase: THA_1078.
* Glycerone phosphate <=> Methylglyoxal. Glycerone phosphate <=> Methylglyoxal + Orthophosphate (R01016, EC 4.2.3.3). Catalysed by methylglyoxal synthase: mgsA (THA_1358).
* D-Fructose 6-phosphate <=> D-Fructose 1,6-bisphosphate. Diphosphate + D-Fructose 6-phosphate <=> Orthophosphate + D-Fructose 1,6-bisphosphate (R00764, EC 2.7.1.90). Catalysed by ATP-dependent phosphofructokinase / diphosphate-dependent phosphofructokinase: THA_196, THA_927.
* D-Ribose 5-phosphate <=> 5-Phospho-alpha-D-ribose 1-diphosphate. ATP + D-Ribose 5-phosphate <=> AMP + 5-Phospho-alpha-D-ribose 1-diphosphate (R01049, EC 2.7.6.1). Catalysed by ribose-phosphate pyrophosphokinase: THA_396.
* Glutaconyl-1-CoA <=> Crotonoyl-CoA. Glutaconyl-1-CoA <=> Crotonoyl-CoA + CO2 (R03028, EC 1.3.8.6, 7.2.4.5). Catalysed by carboxybiotin decarboxylase: THA_192; glutaconyl-CoA/methylmalonyl-CoA decarboxylase subunit gamma: THA_1416; glutaconyl-CoA/methylmalonyl-CoA decarboxylase subunit delta: THA_1417.
* L-Serine <=> O-Acetyl-L-serine. L-Serine + Acetyl-CoA <=> O-Acetyl-L-serine + CoA (R00586, EC 2.3.1.30). Catalysed by serine O-acetyltransferase: THA_1477.
* Hydrogen sulfide + O-Acetyl-L-serine <=> Acetate + L-Cysteine. O-Acetyl-L-serine + Hydrogen sulfide <=> L-Cysteine + Acetate (R00897, EC 2.5.1.47). Catalysed by cysteine synthase: cysK (THA_1476), THA_26.
* L-Serine <=> 5,10-Methylenetetrahydromethanopterin. L-Serine + 5,6,7,8-Tetrahydromethanopterin <=> 5,10-Methylenetetrahydromethanopterin + Glycine + H2O (R09099, EC 2.1.2.1). Catalysed by glycine hydroxymethyltransferase: glyA.
* 2-Phospho-D-glycerate <=> 3-Phospho-D-glycerate (R01518, EC 5.4.2.12). Catalysed by 2,3-bisphosphoglycerate-independent phosphoglycerate mutase: THA_1725.
* alpha-D-Glucose 6-phosphate <=> beta-D-Fructose 6-phosphate (R02740, EC 5.3.1.9). Catalysed by glucose-6-phosphate isomerase: THA_139.
* L-Aspartate 4-semialdehyde <=> (2S,4S)-4-Hydroxy-2,3,4,5-tetrahydrodipicolinate. L-Aspartate 4-semialdehyde + Pyruvate <=> (2S,4S)-4-Hydroxy-2,3,4,5-tetrahydrodipicolinate + H2O (R10147, EC 4.3.3.7). Catalysed by 4-hydroxy-tetrahydrodipicolinate synthase: dapA (THA_172).
* Ammonia <=> L-Glutamine. ATP + L-Glutamate + Ammonia <=> ADP + Orthophosphate + L-Glutamine (R00253, EC 6.3.1.2). Catalysed by glutamine synthetase: glnA1 (THA_1251), glnA2 (THA_1841).
* Acrylic acid <=> Acrylamide. Acrylic acid + Ammonia <=> Acrylamide + H2O (R05551, EC 3.5.1.4). Catalysed by amidase: THA_847.
* 3'-Phosphoadenylyl sulfate <=> Adenylyl sulfate. 3'-Phosphoadenylyl sulfate + H2O <=> Adenylyl sulfate + Orthophosphate (R00508, EC 3.1.3.7). Catalysed by bifunctional oligoribonuclease and PAP phosphatase NrnA: THA_1860.
* Carbamoyl phosphate <=> Ammonia + CO2. ATP + Ammonia + HCO3- <=> ADP + Carbamoyl phosphate + H2O (R00150, EC 2.7.2.2). Catalysed by carbamate kinase: arcC (THA_1104).
* UDP-glucose <=> UDP-glucuronate. UDP-glucose + H2O + 2 NAD+ <=> UDP-glucuronate + 2 NADH + 2 H+ (R00286, EC 1.1.1.22). Catalysed by UDPglucose 6-dehydrogenase: THA_883.
* D-Fructose 1-phosphate <=> Glycerone phosphate. D-Fructose 1-phosphate <=> Glycerone phosphate + D-Glyceraldehyde (R02568, EC 4.1.2.13). Catalysed by fructose-bisphosphate aldolase, class II: THA_1613.
* alpha-D-Glucose <=> beta-D-Glucose (R01602, EC 5.1.3.3). Catalysed by aldose 1-epimerase: THA_243.
* beta-D-Glucose <=> beta-D-Glucose 6-phosphate. ATP + beta-D-Glucose <=> ADP + beta-D-Glucose 6-phosphate (R01600, EC 2.7.1.2). Catalysed by glucokinase: THA_1446.
* alpha-D-Glucose <=> alpha-D-Glucose 6-phosphate. ATP + alpha-D-Glucose <=> ADP + alpha-D-Glucose 6-phosphate (R01786, EC 2.7.1.2). Catalysed by glucokinase: THA_1446.
* D-Glucose 1-phosphate <=> alpha-D-Glucose 6-phosphate (R00959, EC 5.4.2.2). Catalysed by phosphoglucomutase: THA_1027.
* Butanoyl-CoA <=> Crotonoyl-CoA. Butanoyl-CoA + FAD <=> FADH2 + Crotonoyl-CoA (R01175, EC 1.3.8.1). Catalysed by butyryl-CoA dehydrogenase: THA_730.
* O-Phospho-L-homoserine <=> L-Threonine. O-Phospho-L-homoserine + H2O <=> L-Threonine + Orthophosphate (R01466, EC 4.2.3.1). Catalysed by threonine synthase: thrC (THA_1665).
* L-Threonine <=> Glycine. L-Threonine <=> Glycine + Acetaldehyde (R00751, EC 4.1.2.48). Catalysed by threonine aldolase: THA_244.
* (S)-Lactate <=> Pyruvate. (S)-Lactate + NAD+ <=> Pyruvate + NADH + H+ (R00703, EC 1.1.1.27). Catalysed by L-lactate dehydrogenase: THA_1478.
* N-Succinyl-LL-2,6-diaminoheptanedioate <=> LL-2,6-Diaminoheptanedioate. N-Succinyl-LL-2,6-diaminoheptanedioate + H2O <=> Succinate + LL-2,6-Diaminoheptanedioate (R02734, EC 3.5.1.18). Catalysed by succinyl-diaminopimelate desuccinylase: THA_188, THA_1929.
* LL-2,6-Diaminoheptanedioate <=> meso-2,6-Diaminoheptanedioate (R02735, EC 5.1.1.7). Catalysed by diaminopimelate epimerase: dapF (THA_171).
* meso-2,6-Diaminoheptanedioate <=> L-Lysine. meso-2,6-Diaminoheptanedioate <=> L-Lysine + CO2 (R00451, EC 4.1.1.20). Catalysed by diaminopimelate decarboxylase: lysA (THA_1325).
* L-Fuculose 1-phosphate <=> (S)-Lactaldehyde + Glycerone phosphate. L-Fuculose 1-phosphate <=> Glycerone phosphate + (S)-Lactaldehyde (R02262, EC 4.1.2.17). Catalysed by L-fuculose-phosphate aldolase: THA_156.
* D-Allose 6-phosphate <=> D-Allulose 6-phosphate (R09030, EC 5.3.1.6). Catalysed by ribose 5-phosphate isomerase B: rpiB.
* 2,3,4,5-Tetrahydrodipicolinate <=> (2S,4S)-4-Hydroxy-2,3,4,5-tetrahydrodipicolinate. 2,3,4,5-Tetrahydrodipicolinate + NAD+ + H2O <=> (2S,4S)-4-Hydroxy-2,3,4,5-tetrahydrodipicolinate + NADH + H+ (R04198, EC 1.17.1.8). Catalysed by 4-hydroxy-tetrahydrodipicolinate reductase: dapB (THA_173).
* 2,3,4,5-Tetrahydrodipicolinate <=> (2S,4S)-4-Hydroxy-2,3,4,5-tetrahydrodipicolinate. 2,3,4,5-Tetrahydrodipicolinate + NADP+ + H2O <=> (2S,4S)-4-Hydroxy-2,3,4,5-tetrahydrodipicolinate + NADPH + H+ (R04199, EC 1.17.1.8). Catalysed by 4-hydroxy-tetrahydrodipicolinate reductase: dapB.
* N-Succinyl-LL-2,6-diaminoheptanedioate <=> N-Succinyl-2-L-amino-6-oxoheptanedioate. N-Succinyl-LL-2,6-diaminoheptanedioate + 2-Oxoglutarate <=> N-Succinyl-2-L-amino-6-oxoheptanedioate + L-Glutamate (R04475, EC 2.6.1.17). Catalysed by acetylornithine/N-succinyldiaminopimelate aminotransferase: THA_176.
* Chloroacetaldehyde <=> Chloroacetic acid. Chloroacetaldehyde + NAD+ + H2O <=> Chloroacetic acid + NADH + H+ (R05286, EC 1.2.1.3). Catalysed by aldehyde dehydrogenase (NAD+): THA_125.
* trans-3-Chloroallyl aldehyde <=> trans-3-Chloroacrylic acid. trans-3-Chloroallyl aldehyde + H2O <=> trans-3-Chloroacrylic acid + 2 H+ (R05237, EC 1.2.1.3). Catalysed by aldehyde dehydrogenase (NAD+): THA_125.
* cis-3-Chloroallyl aldehyde <=> cis-3-Chloroacrylic acid. cis-3-Chloroallyl aldehyde + H2O <=> cis-3-Chloroacrylic acid + 2 H+ (R05238, EC 1.2.1.3). Catalysed by aldehyde dehydrogenase (NAD+): THA_125.
* 2-Phenylacetamide <=> Phenylacetic acid. 2-Phenylacetamide + H2O <=> Phenylacetic acid + Ammonia (R02540, EC 3.5.1.4). Catalysed by amidase: THA_847.
* 3-Hydroxy-5-oxohexanoate <=> 3-Hydroxy-5-oxohexanoyl-CoA. 3-Hydroxy-5-oxohexanoate + Acetyl-CoA <=> 3-Hydroxy-5-oxohexanoyl-CoA + Acetate (R07832, EC 2.8.3.8). Catalysed by acetate CoA/acetoacetate CoA-transferase alpha subunit: THA_1442; acetate CoA/acetoacetate CoA-transferase beta subunit: THA_1441.
* Benzamide <=> Benzoate. Benzamide + H2O <=> Benzoate + Ammonia (R05590, EC 3.5.1.4). Catalysed by amidase: THA_847.
* 2,4-Diamino-6-nitrotoluene <=> 2,4-Diamino-6-hydroxylaminotoluene (R08034, EC 1.2.7.1). Catalysed by pyruvate ferredoxin oxidoreductase alpha subunit: THA_519; pyruvate ferredoxin oxidoreductase beta subunit: THA_518; pyruvate ferredoxin oxidoreductase delta subunit: THA_520; pyruvate ferredoxin oxidoreductase gamma subunit: THA_521.

The pathway described above: Microbial metabolism in diverse environments - Thermosipho africanus
KEGG pathway taf01120
Class: Pathway map

## Modules complete in this genome
* Pentose phosphate pathway, non-oxidative phase, fructose-6P => ribose-5P (M00007)
* Phosphate acetyltransferase-acetate kinase pathway, acetyl-CoA => acetate (M00579)
